filtered-Reactions.tbl (DriesClose/Validation-PaRMMoSaHN): TCA cycle III (animals)
Organism: an organism or community that the file does not name
7 reactions and 2 genes.

1. citrate hydroxymutase, EC 4.2.1.3, 4.2.1.4
   Citrate <=> Isocitrate  (cytosol)
   Genes: NOEMGP_00490 or NOEMGP_01900

2. isocitrate hydro-lyase (cis-aconitate-forming), EC 4.2.1.3, 4.2.1.4
   Isocitrate <=> H2O + cis-Aconitate  (cytosol)
   Genes: NOEMGP_00490 or NOEMGP_01900

3. citrate hydro-lyase (cis-aconitate-forming), EC 4.2.1.3, 4.2.1.4
   Citrate <=> H2O + cis-Aconitate  (cytosol)
   Genes: NOEMGP_00490 or NOEMGP_01900

4. isocitrate hydro-lyase (cis-aconitate-forming), EC 4.2.1.3, 4.2.1.4
   D-threo-Isocitric acid <=> H2O + cis-Aconitate  (cytosol)
   Genes: NOEMGP_00490 or NOEMGP_01900

5. isocitrate hydro-lyase (cis-aconitate-forming), EC 4.2.1.3, 4.2.1.4
   D-erythro-Isocitric acid <=> H2O + cis-Aconitate  (cytosol)
   Genes: NOEMGP_00490 or NOEMGP_01900

6. citrate hydroxymutase, EC 4.2.1.3, 4.2.1.4
   Citrate <=> D-threo-Isocitric acid  (cytosol)
   Genes: NOEMGP_00490 or NOEMGP_01900

7. citrate hydroxymutase, EC 4.2.1.3, 4.2.1.4
   Citrate <=> D-erythro-Isocitric acid  (cytosol)
   Genes: NOEMGP_00490 or NOEMGP_01900

Genes: NOEMGP_00490, NOEMGP_01900